# Glutathione metabolism - Klebsiella pneumoniae 34618
KEGG pathway kpnu00480
Organism: Klebsiella pneumoniae 34618 (Prokaryotes > Bacteria > Enterobacteria > Klebsiella)
Genes are placed on KEGG's reference pathway by orthology. The organism may not use every step.
Class: Metabolism > Metabolism of other amino acids

## Glutathione biosynthesis, glutamate => glutathione (module M00118, complete in this genome)
1. L-Glutamate => gamma-L-Glutamyl-L-cysteine. ATP + L-Glutamate + L-Cysteine <=> ADP + Orthophosphate + gamma-L-Glutamyl-L-cysteine (R00894, EC 6.3.2.2). Catalysed by glutamate---cysteine ligase: LI86_06010; glutamate---cysteine ligase / carboxylate-amine ligase: LI86_19280.
2. gamma-L-Glutamyl-L-cysteine => Glutathione. ATP + gamma-L-Glutamyl-L-cysteine + Glycine <=> ADP + Orthophosphate + Glutathione (R00497, EC 6.3.2.3). Catalysed by glutathione synthase: LI86_04180.

## Further reactions
  5-Oxoproline => L-Glutamate. ATP + 5-Oxoproline + 2 H2O <=> ADP + Orthophosphate + L-Glutamate (R00251, EC 3.5.2.9). Catalysed by 5-oxoprolinase (ATP-hydrolysing) subunit A: LI86_18465; 5-oxoprolinase (ATP-hydrolysing) subunit B: LI86_18475; 5-oxoprolinase (ATP-hydrolysing) subunit C: LI86_18470.
  NADPH + Glutathione disulfide => NADP+ + Glutathione. 2 Glutathione + NADP+ <=> Glutathione disulfide + NADPH + H+ (R00115, EC 1.8.1.7). Catalysed by glutathione reductase (NADPH): LI86_01275.
  Glutathione => Glutathione disulfide. Hydrogen peroxide + 2 Glutathione <=> Glutathione disulfide + 2 H2O (R00274, EC 1.11.1.9). Catalysed by glutathione peroxidase: LI86_16120, btuE (LI86_10510).
  Glutathione => Cys-Gly + L-Glutamate. Glutathione + H2O <=> Cys-Gly + L-Glutamate (R00494, EC 3.4.19.13). Catalysed by gamma-glutamyltranspeptidase / glutathione hydrolase: ggt (LI86_01575).
  Cys-Gly => Glycine + L-Cysteine. Cys-Gly + H2O <=> L-Cysteine + Glycine (R00899, EC 3.4.11.1, 3.4.11.2, 3.4.11.23, 3.4.13.-). Catalysed by leucyl aminopeptidase: LI86_23780; aminopeptidase N: pepN (LI86_17210); dipeptidase D: LI86_21435; PepB aminopeptidase: LI86_06770.
  Glutathione + L-Amino acid => (5-L-Glutamyl)-L-amino acid + Cys-Gly. Glutathione + L-Amino acid <=> Cys-Gly + (5-L-Glutamyl)-L-amino acid (R01262, EC 2.3.2.2). Catalysed by gamma-glutamyltranspeptidase / glutathione hydrolase: ggt.
  Spermidine + Glutathione => Glutathionylspermidine. ATP + Glutathione + Spermidine <=> ADP + Orthophosphate + Glutathionylspermidine (R01917, EC 6.3.1.8). Catalysed by glutathionylspermidine amidase/synthetase: LI86_03705.
  Glutathionylspermidine => Spermidine + Glutathione. Glutathionylspermidine + H2O <=> Glutathione + Spermidine (R01918, EC 3.5.1.78). Catalysed by glutathionylspermidine amidase/synthetase: LI86_03705.
  RX + Glutathione => R-S-Glutathione. RX + Glutathione <=> Halide + R-S-Glutathione (R03522, EC 2.5.1.18). Catalysed by glutathione S-transferase: LI86_11510, LI86_24905, LI86_01270, LI86_17715, LI86_21375, LI86_07620.
  R-S-Glutathione => R-S-Cysteinylglycine + L-Glutamate. R-S-Glutathione + H2O <=> R-S-Cysteinylglycine + L-Glutamate (R03916, EC 2.3.2.2). Catalysed by gamma-glutamyltranspeptidase / glutathione hydrolase: ggt.
  R-S-Cysteinylglycine => S-Substituted L-cysteine + Glycine. R-S-Cysteinylglycine + H2O <=> S-Substituted L-cysteine + Glycine (R04951, EC 3.4.11.1, 3.4.11.2, 3.4.11.23, 3.4.13.-). Catalysed by leucyl aminopeptidase: LI86_23780; aminopeptidase N: pepN; dipeptidase D: LI86_21435; PepB aminopeptidase: LI86_06770.
  Glutathione <=> Cys-Gly + 5-Oxoproline (R11861, EC 4.3.2.7). Catalysed by glutathione-specific gamma-glutamylcyclotransferase: LI86_10180.
  NADP+ => NADPH. Isocitrate + NADP+ <=> 2-Oxoglutarate + CO2 + NADPH + H+ (R00267, EC 1.1.1.42). Catalysed by isocitrate dehydrogenase: LI86_16375.
  NADP+ => NADPH. 6-Phospho-D-gluconate + NADP+ <=> D-Ribulose 5-phosphate + CO2 + NADPH + H+ (R01528, EC 1.1.1.44). Catalysed by 6-phosphogluconate dehydrogenase: LI86_08590.
  NADP+ => NADPH. beta-D-Glucose 6-phosphate + NADP+ <=> D-Glucono-1,5-lactone 6-phosphate + NADPH + H+ (R02736, EC 1.1.1.363, 1.1.1.49). Catalysed by glucose-6-phosphate 1-dehydrogenase: LI86_09425.
  L-Ornithine => Putrescine. L-Ornithine <=> Putrescine + CO2 (R00670, EC 4.1.1.17). Catalysed by ornithine decarboxylase: LI86_04090.
  Putrescine => Spermidine. S-Adenosylmethioninamine + Putrescine <=> 5'-Methylthioadenosine + Spermidine (R01920, EC 2.5.1.16). Catalysed by spermidine synthase: LI86_22090.
  Cadaverine => Aminopropylcadaverine. S-Adenosylmethioninamine + Cadaverine <=> 5'-Methylthioadenosine + Aminopropylcadaverine (R08359, EC 2.5.1.16). Catalysed by spermidine synthase: LI86_22090.

## Modules complete in this genome
  Glutathione biosynthesis, glutamate => glutathione (M00118)
